Path2Models BMID000000142515: Glyoxylate and dicarboxylate metabolism
Organism: Hydrogenobacter thermophilus (strain DSM 6534 / IAM 12695 / TK-6)
19 reactions and 30 genes.
The model assigns no subsystems; reactions are grouped by the KEGG pathway of their KEGG reaction, so a group may be only a fragment of its pathway. Arrows are two-way because the pipeline did not curate directions.

1. isocitrate hydro-lyase (cis-aconitate-forming) (MNXR30609_i), EC 4.2.1.3
   H2O + cis-aconitate(3-) <=> isocitrate(3-)  (intracellular)
   Genes: Hydth_0755
   KEGG R01900

2. citrate hydro-lyase (cis-aconitate-forming) (MNXR443_i), EC 4.2.1.3, 4.2.1.4
   H2O + cis-aconitate(3-) <=> citrate  (intracellular)
   Genes: Hydth_0755
   KEGG R01325

3. acetyl-CoA:oxaloacetate C-acetyltransferase (thioester-hydrolysing) (MNXR1298_i), EC 2.3.3.1, 2.3.3.3, 4.1.3.7
   H2O + acetyl-CoA(4-) + oxaloacetate <=> H(+) + CoA + citrate  (intracellular)
   Genes: Hydth_0309
   KEGG R00351

4. L-Glutamate:ammonia ligase (ADP-forming) (MNXR32767_i), EC 6.3.1.2
   H(+) + L-glutamine zwitterion + ADP + phosphate <=> NH4(+) + ATP + L-glutamate  (intracellular)
   Genes: Hydth_1573 or MetaCyc_GC72_1565_MONOMER
   KEGG R00253

5. L-glutamate:ferredoxin oxidoreductase (transaminating) (MNXR35431_i), EC 1.4.7.1
   2 H(+) + 2 reduced ferredoxin + 2-oxoglutarate + L-glutamine zwitterion <=> 2 oxidized ferredoxin + 2 L-glutamate  (intracellular)
   Genes: MetaCyc_GC72_1575_MONOMER
   KEGG R00021

6. glycine synthase (MNXR2758_i), EC 1.4.4.2, 1.8.1.4, 2.1.2.10
   glycine + (6S)-5,6,7,8-tetrahydrofolate + NAD(+) <=> NADH(2-) + CO(2) + NH4(+) + (6R)-5,10-methylenetetrahydrofolate  (intracellular)
   Genes: Hydth_0930 or Hydth_1279 or Hydth_1523 or Hydth_1856 or Hydth_1859 or Hydth_0608
   KEGG R01221

7. Formate:NAD+ oxidoreductase (MNXR2200_i), EC 1.2.1.2
   formate + NAD(+) <=> NADH(2-) + CO(2)  (intracellular)
   Genes: Hydth_0925 or Hydth_0926 or Hydth_0927 or Hydth_1665 or Hydth_1666 or Hydth_1667 or Hydth_1668 or MetaCyc_GC72_1495_MONOMER or MetaCyc_GC72_1496_MONOMER or MetaCyc_GC72_1499_MONOMER or MetaCyc_GC72_1648_MONOMER
   KEGG R00519

8. (S)-malate:NAD+ oxidoreductase (MNXR3464_i), EC 1.1.1.299, 1.1.1.37, 1.1.1.38
   H(+) + NADH(2-) + oxaloacetate <=> NAD(+) + (S)-malate  (intracellular)
   Genes: Hydth_0756
   KEGG R00342

9. acetyl-CoA:glyoxylate C-acetyltransferase (thioester-hydrolysing, carboxymethyl-forming) (MNXR3388_i), EC 2.3.3.9, 4.1.3.2
   H2O + acetyl-CoA(4-) + glyoxylate <=> H(+) + CoA + (S)-malate  (intracellular)
   KEGG R00472

10. Glycolate:NAD+ oxidoreductase (MNXR2759_i), EC 1.1.1.26, 1.1.1.29, 1.1.1.79
   H(+) + NADH(2-) + glyoxylate <=> glycolate + NAD(+)  (intracellular)
   Genes: Hydth_0961
   KEGG R00717

11. Glycolate:oxygen 2-oxidoreductase (MNXR2764_i), EC 1.1.3.-, 1.1.3.15
   hydrogen peroxide + glyoxylate <=> glycolate + dioxygen  (intracellular)
   Genes: Hydth_0961
   KEGG R00475

12. 2-Phosphoglycolate phosphohydrolase (MNXR4193_i), EC 3.1.3.18
   H2O + 2-phosphonatoglycolate(3-) <=> glycolate + phosphate  (intracellular)
   Genes: Hydth_0777 or MetaCyc_GC72_907_MONOMER or MetaCyc_GC72_1581_MONOMER
   KEGG R01334

13. glycolate:NADP+ oxidoreductase (MNXR2760_i), EC 1.1.1.26, 1.1.1.79
   H(+) + NADPH + glyoxylate <=> glycolate + NADP(+)  (intracellular)
   Genes: Hydth_0961
   KEGG R00465

14. glycolate:acceptor 2-oxidoreductase (MNXR56637_i), EC 1.1.99.14
   AH2 + glyoxylate <=> glycolate + an oxidized electron acceptor  (intracellular)
   Genes: Hydth_0961 or MetaCyc_GC72_862_MONOMER
   KEGG R00476

15. D-Ribulose 1,5-bisphosphate oxygenase (MNXR13127_i), EC 4.1.1.-, 4.1.1.39
   2 H(+) + 3-phospho-D-glycerate + 2-phosphonatoglycolate(3-) <=> D-ribulose 1,5-bisphosphate(4-) + dioxygen  (intracellular)
   Genes: Hydth_1800
   KEGG R03140

16. hydrogen-peroxide:hydrogen-peroxide oxidoreductase (MNXR1045_i), EC 1.11.1.21, 1.11.1.6
   2 H2O + dioxygen <=> 2 hydrogen peroxide  (intracellular)
   KEGG R00009

17. 5,10-Methylenetetrahydrofolate:glycine hydroxymethyltransferase (MNXR2619_i), EC 2.1.2.1
   (6R)-5,10-methylenetetrahydrofolate + H2O + glycine <=> L-serine + (6S)-5,6,7,8-tetrahydrofolate  (intracellular)
   Genes: Hydth_1815 or Hydth_0608
   KEGG R00945

18. L-Serine:glyoxylate aminotransferase (MNXR5465_i), EC 2.6.1.45
   L-serine + glyoxylate <=> glycine + 3-hydroxypyruvate  (intracellular)
   Genes: Hydth_1815
   KEGG R00588

19. 10-Formyltetrahydrofolate amidohydrolase (MNXR2317_i), EC 3.5.1.10
   H2O + 10-formyltetrahydrofolate(2-) <=> H(+) + formate + (6S)-5,6,7,8-tetrahydrofolate  (intracellular)
   KEGG R00944

Genes: Hydth_0755, Hydth_0309, Hydth_0756, Hydth_1573, MetaCyc_GC72_1565_MONOMER, Hydth_1815, Hydth_0608, Hydth_0961, Hydth_0925, Hydth_0926, Hydth_0927, Hydth_1665, Hydth_1666, Hydth_1667, Hydth_1668, MetaCyc_GC72_1495_MONOMER, MetaCyc_GC72_1496_MONOMER, MetaCyc_GC72_1499_MONOMER, MetaCyc_GC72_1648_MONOMER, Hydth_0777, MetaCyc_GC72_907_MONOMER, MetaCyc_GC72_1581_MONOMER, Hydth_0930, Hydth_1279, Hydth_1523, Hydth_1856, Hydth_1859, Hydth_1800, MetaCyc_GC72_862_MONOMER, MetaCyc_GC72_1575_MONOMER